# Biosynthesis of cofactors - Methanothermobacter sp. CaT2
KEGG pathway metc01240
Organism: Methanothermobacter sp. CaT2 (Prokaryotes > Archaea > Methanobacteriota > Methanothermobacter)
Genes are placed on KEGG's reference pathway by orthology. The organism may not use every step.
Class: Pathway map

## Cobalamin biosynthesis, anaerobic, uroporphyrinogen III => sirohydrochlorin => cobyrinate a,c-diamide (module M00924, complete in this genome)
1) Uroporphyrinogen III => Precorrin 2. 2 S-Adenosyl-L-methionine + Uroporphyrinogen III <=> 2 S-Adenosyl-L-homocysteine + Precorrin 2 (R03194, EC 2.1.1.107). Catalysed by uroporphyrin-III C-methyltransferase: MTCT_0133.
2) Precorrin 2 => Sirohydrochlorin. Precorrin 2 + NAD+ <=> Sirohydrochlorin + NADH + H+ (R03947, EC 1.3.1.76). Catalysed by precorrin-2 dehydrogenase: MTCT_0921.
3) Sirohydrochlorin => Cobalt-sirohydrochlorin. Sirohydrochlorin + Cobalt ion <=> Cobalt-sirohydrochlorin + 2 H+ (R05807, EC 4.99.1.3). Catalysed by sirohydrochlorin cobalto/nickelchelatase: MTCT_1270.
4) Cobalt-sirohydrochlorin => Cobalt-factor III. Cobalt-sirohydrochlorin + S-Adenosyl-L-methionine <=> Cobalt-factor III + S-Adenosyl-L-homocysteine (R05808, EC 2.1.1.151). Catalysed by precorrin-2/cobalt-factor-2 C20-methyltransferase: MTCT_1222.
5) Cobalt-factor III => Cobalt-precorrin 4. S-Adenosyl-L-methionine + Cobalt-factor III + Reduced acceptor <=> S-Adenosyl-L-homocysteine + Cobalt-precorrin 4 + Acceptor (R11580, EC 2.1.1.272). Catalysed by precorrin-3B C17-methyltransferase / cobalt-factor III methyltransferase: MTCT_1276.
6) Cobalt-precorrin 4 => Cobalt-precorrin 5A. Cobalt-precorrin 4 + S-Adenosyl-L-methionine <=> Cobalt-precorrin 5A + S-Adenosyl-L-homocysteine (R05810, EC 2.1.1.271). Catalysed by precorrin-4/cobalt-precorrin-4 C11-methyltransferase: MTCT_0526.
7) Cobalt-precorrin 5A => Cobalt-precorrin 5B. Cobalt-precorrin 5A + H2O <=> Cobalt-precorrin 5B + Acetaldehyde (R07772, EC 3.7.1.12). Catalysed by cobalt-precorrin 5A hydrolase: MTCT_1281.
8) Cobalt-precorrin 5B => Cobalt-precorrin 6. Cobalt-precorrin 5B + S-Adenosyl-L-methionine <=> Cobalt-precorrin 6 + S-Adenosyl-L-homocysteine (R07773, EC 2.1.1.195). Catalysed by cobalt-precorrin-5B (C1)-methyltransferase: MTCT_0724.
9) Cobalt-precorrin 6 => Cobalt-dihydro-precorrin 6. Cobalt-precorrin 6 + NADH + H+ <=> Cobalt-dihydro-precorrin 6 + NAD+ (R05812, EC 1.3.1.106). Catalysed by precorrin-6A/cobalt-precorrin-6A reductase: MTCT_0910.
10) Cobalt-dihydro-precorrin 6 => Cobalt-precorrin 7. Cobalt-dihydro-precorrin 6 + S-Adenosyl-L-methionine <=> Cobalt-precorrin 7 + S-Adenosyl-L-homocysteine + CO2 (R07774, EC 2.1.1.196). Catalysed by cobalt-precorrin-6B (C15)-methyltransferase: MTCT_0111.
11) Cobalt-precorrin 7 => Cobalt-precorrin 8. Cobalt-precorrin 7 + S-Adenosyl-L-methionine <=> Cobalt-precorrin 8 + S-Adenosyl-L-homocysteine (R07775, EC 2.1.1.289). Catalysed by cobalt-precorrin-7 (C5)-methyltransferase: MTCT_1377.
12) Cobalt-precorrin 8 <=> Cobyrinate (R05814, EC 5.4.99.60). Catalysed by precorrin-8X/cobalt-precorrin-8 methylmutase: MTCT_0189.
13) Cobyrinate => Cob(II)yrinate a,c diamide. Cobyrinate + 2 L-Glutamine + 2 ATP + 2 H2O <=> Cob(II)yrinate a,c diamide + 2 L-Glutamate + 2 ADP + 2 Orthophosphate (R05815, EC 6.3.5.11). Catalysed by cobyrinic acid a,c-diamide synthase: MTCT_1327.

## 2-Oxocarboxylic acid chain extension, 2-oxoglutarate => 2-oxoadipate => 2-oxopimelate => 2-oxosuberate (module M00608, complete in this genome)
1) 2-Oxoglutarate + Acetyl-CoA => (R)-2-Hydroxybutane-1,2,4-tricarboxylate. Acetyl-CoA + H2O + 2-Oxoglutarate <=> (R)-2-Hydroxybutane-1,2,4-tricarboxylate + CoA (R00271, EC 2.3.3.14). Catalysed by methanogen homocitrate synthase: MTCT_1489.
2) (R)-2-Hydroxybutane-1,2,4-tricarboxylate => (Z)-But-1-ene-1,2,4-tricarboxylate. (R)-2-Hydroxybutane-1,2,4-tricarboxylate <=> (Z)-But-1-ene-1,2,4-tricarboxylate + H2O (R03444, EC 4.2.1.114). Catalysed by methanogen homoaconitase large subunit: MTCT_1490; methanogen homoaconitase small subunit: MTCT_0743.
3) (Z)-But-1-ene-1,2,4-tricarboxylate => Homoisocitrate. Homoisocitrate <=> (Z)-But-1-ene-1,2,4-tricarboxylate + H2O (R04371, EC 4.2.1.114). Catalysed by methanogen homoaconitase large subunit: MTCT_1490; methanogen homoaconitase small subunit: MTCT_0743.
  Alternative to steps 2-3: (R)-2-Hydroxybutane-1,2,4-tricarboxylate <=> Homoisocitrate (R09720, EC 4.2.1.114). Catalysed by methanogen homoaconitase large subunit: MTCT_1490; methanogen homoaconitase small subunit: MTCT_0743.
4) Homoisocitrate => 2-Oxoadipate. Homoisocitrate + NAD+ <=> 2-Oxoadipate + CO2 + NADH + H+ (R01934, EC 1.1.1.87). Catalysed by methanogen homoisocitrate dehydrogenase: MTCT_0151.
5) 2-Oxoadipate + Acetyl-CoA => (R)-(Homo)2-citrate. 2-Oxoadipate + Acetyl-CoA + H2O <=> (R)-(Homo)2-citrate + CoA (R08331, EC 2.3.3.-). Catalysed by methanogen homocitrate synthase: MTCT_1489.
6) (R)-(Homo)2-citrate => cis-(Homo)2-aconitate. (R)-(Homo)2-citrate <=> cis-(Homo)2-aconitate + H2O (R10392, EC 4.2.1.114). Catalysed by methanogen homoaconitase large subunit: MTCT_1490; methanogen homoaconitase small subunit: MTCT_0743.
7) cis-(Homo)2-aconitate => (-)-threo-Iso(homo)2-citrate. cis-(Homo)2-aconitate + H2O <=> (-)-threo-Iso(homo)2-citrate (R10393, EC 4.2.1.114). Catalysed by methanogen homoaconitase large subunit: MTCT_1490; methanogen homoaconitase small subunit: MTCT_0743.
  Alternative to steps 6-7: (R)-(Homo)2-citrate <=> (-)-threo-Iso(homo)2-citrate (R10391, EC 4.2.1.114). Catalysed by methanogen homoaconitase large subunit: MTCT_1490; methanogen homoaconitase small subunit: MTCT_0743.
8) (-)-threo-Iso(homo)2-citrate => 2-Oxopimelate. (-)-threo-Iso(homo)2-citrate + NAD+ <=> 2-Oxopimelate + CO2 + NADH + H+ (R08214, EC 1.1.1.-). Catalysed by methanogen homoisocitrate dehydrogenase: MTCT_0151.
9) 2-Oxopimelate + Acetyl-CoA => (R)-(Homo)3-citrate. 2-Oxopimelate + Acetyl-CoA + H2O <=> (R)-(Homo)3-citrate + CoA (R08332, EC 2.3.3.-). Catalysed by methanogen homocitrate synthase: MTCT_1489.
10) (R)-(Homo)3-citrate => cis-(Homo)3-aconitate. (R)-(Homo)3-citrate <=> cis-(Homo)3-aconitate + H2O (R10395, EC 4.2.1.114). Catalysed by methanogen homoaconitase large subunit: MTCT_1490; methanogen homoaconitase small subunit: MTCT_0743.
11) cis-(Homo)3-aconitate => (-)-threo-Iso(homo)3-citrate. cis-(Homo)3-aconitate + H2O <=> (-)-threo-Iso(homo)3-citrate (R10396, EC 4.2.1.114). Catalysed by methanogen homoaconitase large subunit: MTCT_1490; methanogen homoaconitase small subunit: MTCT_0743.
  Alternative to steps 10-11: (R)-(Homo)3-citrate <=> (-)-threo-Iso(homo)3-citrate (R10394, EC 4.2.1.114). Catalysed by methanogen homoaconitase large subunit: MTCT_1490; methanogen homoaconitase small subunit: MTCT_0743.
12) (-)-threo-Iso(homo)3-citrate => 2-Oxosuberate. (-)-threo-Iso(homo)3-citrate + NAD+ <=> 2-Oxosuberate + CO2 + NADH + H+ (R08215, EC 1.1.1.-). Catalysed by methanogen homoisocitrate dehydrogenase: MTCT_0151.

## De novo pyrimidine biosynthesis, glutamine (+ PRPP) => UMP (module M00051, complete in this genome)
1) L-Glutamine => Carbamoyl phosphate. 2 ATP + L-Glutamine + HCO3- + H2O <=> 2 ADP + Orthophosphate + L-Glutamate + Carbamoyl phosphate (R00575, EC 6.3.5.5). Catalysed by carbamoyl-phosphate synthase large subunit: MTCT_0905; carbamoyl-phosphate synthase small subunit: MTCT_0906.
2) Carbamoyl phosphate => N-Carbamoyl-L-aspartate. Carbamoyl phosphate + L-Aspartate <=> Orthophosphate + N-Carbamoyl-L-aspartate (R01397, EC 2.1.3.2). Catalysed by aspartate carbamoyltransferase catalytic subunit: MTCT_1285; aspartate carbamoyltransferase regulatory subunit: MTCT_0763.
3) N-Carbamoyl-L-aspartate => (S)-Dihydroorotate. (S)-Dihydroorotate + H2O <=> N-Carbamoyl-L-aspartate (R01993, EC 3.5.2.3). Catalysed by dihydroorotase: MTCT_1019.
4) (S)-Dihydroorotate => Orotate. (S)-Dihydroorotate + NAD+ <=> Orotate + H+ + NADH (R01869, EC 1.3.1.14). Catalysed by dihydroorotate dehydrogenase electron transfer subunit: MTCT_1104; dihydroorotate dehydrogenase (NAD+) catalytic subunit: MTCT_1105.
5) Orotate + 5-Phospho-alpha-D-ribose 1-diphosphate => Orotidine 5'-phosphate. Orotidine 5'-phosphate + Diphosphate <=> Orotate + 5-Phospho-alpha-D-ribose 1-diphosphate (R01870, EC 2.4.2.10). Catalysed by orotate phosphoribosyltransferase: MTCT_1698.
6) Orotidine 5'-phosphate => UMP. Orotidine 5'-phosphate <=> UMP + CO2 (R00965, EC 4.1.1.23). Catalysed by orotidine-5'-phosphate decarboxylase: MTCT_0094.

## F420 biosynthesis, archaea (module M00378, complete in this genome)
1) 5-Amino-6-(1-D-ribitylamino)uracil => 5-Amino-5-(4-hydroxybenzyl)-6-(D-ribitylimino)-5,6-dihydrouracil. 5-Amino-6-(1-D-ribitylamino)uracil + L-Tyrosine + S-Adenosyl-L-methionine <=> 5-Amino-5-(4-hydroxybenzyl)-6-(D-ribitylimino)-5,6-dihydrouracil + Iminoglycine + L-Methionine + 5'-Deoxyadenosine (R12161, EC 2.5.1.147). Catalysed by 5-amino-6-(D-ribitylamino)uracil---L-tyrosine 4-hydroxyphenyl transferase: MTCT_0736.
2) 5-Amino-5-(4-hydroxybenzyl)-6-(D-ribitylimino)-5,6-dihydrouracil => 7,8-Didemethyl-8-hydroxy-5-deazariboflavin. 5-Amino-5-(4-hydroxybenzyl)-6-(D-ribitylimino)-5,6-dihydrouracil + S-Adenosyl-L-methionine <=> 7,8-Didemethyl-8-hydroxy-5-deazariboflavin + Ammonia + L-Methionine + 5'-Deoxyadenosine (R12162, EC 4.3.1.32). Catalysed by 7,8-didemethyl-8-hydroxy-5-deazariboflavin synthase: MTCT_1091.
3) New starting compound: (2S)-2-Phospholactate => (2S)-Lactyl-2-diphospho-5'-guanosine. (2S)-2-Phospholactate + GTP <=> (2S)-Lactyl-2-diphospho-5'-guanosine + Diphosphate (R09397, EC 2.7.7.68). Catalysed by 2-phospho-L-lactate/phosphoenolpyruvate guanylyltransferase: MTCT_0537.
4) (2S)-Lactyl-2-diphospho-5'-guanosine + 7,8-Didemethyl-8-hydroxy-5-deazariboflavin => Coenzyme F420-0. 7,8-Didemethyl-8-hydroxy-5-deazariboflavin + (2S)-Lactyl-2-diphospho-5'-guanosine <=> Coenzyme F420-0 + GMP (R09398, EC 2.7.8.28). Catalysed by LPPG:FO 2-phospho-L-lactate transferase: MTCT_0926.
5) Coenzyme F420-0 => Coenzyme F420-1. Coenzyme F420-0 + GTP + L-Glutamate <=> Coenzyme F420-1 + GDP + Orthophosphate (R09399, EC 6.3.2.31). Catalysed by coenzyme F420-0:L-glutamate ligase / coenzyme F420-1:gamma-L-glutamate ligase: MTCT_0927.
6) Coenzyme F420-1 => Coenzyme F420. Coenzyme F420-1 + GTP + L-Glutamate <=> Coenzyme F420 + GDP + Orthophosphate (R09400, EC 6.3.2.34). Catalysed by coenzyme F420-0:L-glutamate ligase / coenzyme F420-1:gamma-L-glutamate ligase: MTCT_0927.

## Pyrimidine ribonucleotide biosynthesis, UMP => UDP/UTP,CDP/CTP (module M00052, complete in this genome)
1) UMP <=> UDP. ATP + UMP <=> ADP + UDP (R00158, EC 2.7.4.22). Catalysed by uridylate kinase: MTCT_0797.
2) UDP <=> UTP. ATP + UDP <=> ADP + UTP (R00156, EC 2.7.4.6). Catalysed by nucleoside-diphosphate kinase: MTCT_0221.
3) UTP => CTP. ATP + UTP + Ammonia <=> ADP + Orthophosphate + CTP (R00571, EC 6.3.4.2). Catalysed by CTP synthase: MTCT_0360. Alternatively: ATP + UTP + L-Glutamine + H2O <=> ADP + Orthophosphate + CTP + L-Glutamate (R00573, EC 6.3.4.2). Catalysed by CTP synthase: MTCT_0360.
4) CTP <=> CDP. ATP + CDP <=> ADP + CTP (R00570, EC 2.7.4.6). Catalysed by nucleoside-diphosphate kinase: MTCT_0221.

## Thiamine biosynthesis, archaea, AIR (+ NAD+) => TMP/TPP (module M00896, complete in this genome)
1) Glycine + NAD+ => ADP-5-ethyl-4-methylthiazole-2-carboxylate. NAD+ + Glycine + Hydrogen sulfide <=> Nicotinamide + ADP-5-ethyl-4-methylthiazole-2-carboxylate + 3 H2O (R12026, EC 2.4.2.59). Catalysed by sulfide-dependent adenosine diphosphate thiazole synthase: MTCT_1479.
2) ADP-5-ethyl-4-methylthiazole-2-carboxylate => 2-(2-Carboxy-4-methylthiazol-5-yl)ethyl phosphate. Reaction R10711. No gene is listed for this step.
3) New starting compound: Aminoimidazole ribotide => 4-Amino-2-methyl-5-(phosphooxymethyl)pyrimidine. Aminoimidazole ribotide + S-Adenosyl-L-methionine <=> 4-Amino-2-methyl-5-(phosphooxymethyl)pyrimidine + 5'-Deoxyadenosine + L-Methionine + Formate + CO (R03472, EC 4.1.99.17). Catalysed by phosphomethylpyrimidine synthase: MTCT_1408, MTCT_1432.
4) 4-Amino-2-methyl-5-(phosphooxymethyl)pyrimidine => 4-Amino-5-hydroxymethyl-2-methylpyrimidine diphosphate. ATP + 4-Amino-2-methyl-5-(phosphooxymethyl)pyrimidine <=> ADP + 4-Amino-5-hydroxymethyl-2-methylpyrimidine diphosphate (R04509, EC 2.7.4.7). Catalysed by hydroxymethylpyrimidine/phosphomethylpyrimidine kinase: MTCT_0538.
5) 4-Amino-5-hydroxymethyl-2-methylpyrimidine diphosphate + 2-(2-Carboxy-4-methylthiazol-5-yl)ethyl phosphate => Thiamin monophosphate. 4-Amino-5-hydroxymethyl-2-methylpyrimidine diphosphate + 2-(2-Carboxy-4-methylthiazol-5-yl)ethyl phosphate <=> Thiamin monophosphate + Diphosphate + CO2 (R10712, EC 2.5.1.3). Catalysed by thiamine-phosphate diphosphorylase: MTCT_0777.
6) Thiamin monophosphate => Thiamin diphosphate. ATP + Thiamin monophosphate <=> ADP + Thiamin diphosphate (R00617, EC 2.7.4.16). Catalysed by thiamine-monophosphate kinase: MTCT_1269.

## Coenzyme M biosynthesis (module M00358, complete in this genome)
1) Phosphoenolpyruvate => (2R)-O-Phospho-3-sulfolactate. (2R)-O-Phospho-3-sulfolactate <=> Sulfite + Phosphoenolpyruvate (R07476, EC 4.4.1.19). Catalysed by phosphosulfolactate synthase: MTCT_1527.
2) (2R)-O-Phospho-3-sulfolactate => (2R)-3-Sulfolactate. (2R)-O-Phospho-3-sulfolactate + H2O <=> (2R)-3-Sulfolactate + Orthophosphate (R05789, EC 3.1.3.71). Catalysed by 2-phosphosulfolactate phosphatase: MTCT_1075.
3) (2R)-3-Sulfolactate => 3-Sulfopyruvate. (2R)-3-Sulfolactate + NAD+ <=> 3-Sulfopyruvate + NADH + H+ (R07136, EC 1.1.1.337). Catalysed by L-2-hydroxycarboxylate dehydrogenase (NAD+): MTCT_1098.
4) 3-Sulfopyruvate => Sulfoacetaldehyde. 3-Sulfopyruvate <=> Sulfoacetaldehyde + CO2 (R05774, EC 4.1.1.79). Catalysed by sulfopyruvate decarboxylase subunit alpha: MTCT_1099; sulfopyruvate decarboxylase subunit beta: MTCT_1100.
5) Sulfoacetaldehyde => Coenzyme M. Reaction R09153. No gene is listed for this step.

## Adenine ribonucleotide biosynthesis, IMP => ADP,ATP (module M00049, complete in this genome)
1) IMP => N6-(1,2-Dicarboxyethyl)-AMP. GTP + IMP + L-Aspartate <=> GDP + Orthophosphate + N6-(1,2-Dicarboxyethyl)-AMP (R01135, EC 6.3.4.4). Catalysed by adenylosuccinate synthase: MTCT_0544.
2) N6-(1,2-Dicarboxyethyl)-AMP => AMP. N6-(1,2-Dicarboxyethyl)-AMP <=> Fumarate + AMP (R01083, EC 4.3.2.2). Catalysed by adenylosuccinate lyase: MTCT_1402.
3) AMP => ADP. ATP + AMP <=> 2 ADP (R00127, EC 2.7.4.3). Catalysed by adenylate kinase: MTCT_0027; adenylate kinase: MTCT_1478.
4) ADP => ATP. ATP + NDP <=> ADP + Nucleoside triphosphate (R00331, EC 2.7.4.6). Catalysed by nucleoside-diphosphate kinase: MTCT_0221.

## Siroheme biosynthesis, glutamyl-tRNA => siroheme (module M00846, partly present)
1) L-Glutamyl-tRNA(Glu) => (S)-4-Amino-5-oxopentanoate. L-Glutamyl-tRNA(Glu) + NADPH + H+ <=> (S)-4-Amino-5-oxopentanoate + tRNA(Glu) + NADP+ (R04109, EC 1.2.1.70). Catalysed by glutamyl-tRNA reductase: MTCT_0920.
2) (S)-4-Amino-5-oxopentanoate => 5-Aminolevulinate. 5-Aminolevulinate <=> (S)-4-Amino-5-oxopentanoate (R02272, EC 5.4.3.8). Catalysed by glutamate-1-semialdehyde 2,1-aminomutase: MTCT_0190.
3) 5-Aminolevulinate => Porphobilinogen. 2 5-Aminolevulinate <=> Porphobilinogen + 2 H2O (R00036, EC 4.2.1.24). Catalysed by porphobilinogen synthase: MTCT_0665.
4) Porphobilinogen => Hydroxymethylbilane. 4 Porphobilinogen + H2O <=> Hydroxymethylbilane + 4 Ammonia (R00084, EC 2.5.1.61). Catalysed by hydroxymethylbilane synthase: MTCT_0792.
5) Hydroxymethylbilane => Uroporphyrinogen III. Hydroxymethylbilane <=> Uroporphyrinogen III + H2O (R03165, EC 4.2.1.75). Catalysed by uroporphyrinogen-III synthase: MTCT_0132.
6) Uroporphyrinogen III => Precorrin 2. Reaction R03194 (MTCT_0133), as in step 1 of module M00924.
7) Precorrin 2 => Sirohydrochlorin. Reaction R03947 (MTCT_0921), as in step 2 of module M00924.
8) Sirohydrochlorin => Siroheme. Reaction R02864. No gene is listed for this step.

## Cobalamin biosynthesis, aerobic, uroporphyrinogen III => precorrin 2 => cobyrinate a,c-diamide (module M00925, partly present)
1) Uroporphyrinogen III => Precorrin 2. Reaction R03194 (MTCT_0133), as in step 1 of module M00924.
2) Precorrin 2 => Precorrin 3A. S-Adenosyl-L-methionine + Precorrin 2 <=> S-Adenosyl-L-homocysteine + Precorrin 3A + H+ (R03948, EC 2.1.1.130). Catalysed by precorrin-2/cobalt-factor-2 C20-methyltransferase: MTCT_1222.
3) Precorrin 3A => Precorrin 3B. Reaction R05217. No gene is listed for this step.
4) Precorrin 3B => Precorrin 4. S-Adenosyl-L-methionine + Precorrin 3B <=> S-Adenosyl-L-homocysteine + Precorrin 4 (R05180, EC 2.1.1.131). Catalysed by precorrin-3B C17-methyltransferase / cobalt-factor III methyltransferase: MTCT_1276.
5) Precorrin 4 => Precorrin 5. S-Adenosyl-L-methionine + Precorrin 4 <=> S-Adenosyl-L-homocysteine + Precorrin 5 (R05181, EC 2.1.1.133). Catalysed by precorrin-4/cobalt-precorrin-4 C11-methyltransferase: MTCT_0526.
6) Precorrin 5 => Precorrin 6X. Reaction R05219. No gene is listed for this step.
7) Precorrin 6X => Precorrin 6Y. Precorrin 6Y + NADP+ <=> Precorrin 6X + NADPH + H+ (R05150, EC 1.3.1.54). Catalysed by precorrin-6A/cobalt-precorrin-6A reductase: MTCT_0910.
8) Precorrin 6Y => Precorrin 8X. Reaction R05149. No gene is listed for this step.
9) Precorrin 8X <=> Hydrogenobyrinate (R05177, EC 5.4.99.61). Catalysed by precorrin-8X/cobalt-precorrin-8 methylmutase: MTCT_0189.
10) Hydrogenobyrinate => Hydrogenobyrinate a,c diamide. Hydrogenobyrinate + 2 L-Glutamine + 2 ATP + 2 H2O <=> Hydrogenobyrinate a,c diamide + 2 Orthophosphate + 2 L-Glutamate + 2 ADP (R05224, EC 6.3.5.9). Catalysed by cobyrinic acid a,c-diamide synthase: MTCT_1327.
11) Hydrogenobyrinate a,c diamide => Cob(II)yrinate a,c diamide. Reaction R05227. No gene is listed for this step.

## NAD biosynthesis, aspartate => quinolinate => NAD (module M00115, partly present)
1) L-Aspartate => Iminoaspartate. L-Aspartate + NAD+ <=> Iminoaspartate + NADH + H+ (R07410, EC 1.4.1.21). Catalysed by aspartate dehydrogenase: MTCT_0884. Alternatively: L-Aspartate + NADP+ <=> Iminoaspartate + NADPH + H+ (R07407, EC 1.4.1.21). Catalysed by aspartate dehydrogenase: MTCT_0884.
2) Iminoaspartate => Quinolinate. Quinolinate + 2 H2O + Orthophosphate <=> Iminoaspartate + Glycerone phosphate (R04292, EC 2.5.1.72). Catalysed by quinolinate synthase: MTCT_1667.
3) Quinolinate => Nicotinate D-ribonucleotide. Nicotinate D-ribonucleotide + Diphosphate + CO2 <=> Quinolinate + 5-Phospho-alpha-D-ribose 1-diphosphate (R03348, EC 2.4.2.19). Catalysed by nicotinate-nucleotide pyrophosphorylase (carboxylating): MTCT_1672.
4) Nicotinate D-ribonucleotide => Deamino-NAD+. Reaction R03005. No gene is listed for this step.
5) Deamino-NAD+ => NAD+. ATP + Deamino-NAD+ + Ammonia <=> AMP + Diphosphate + NAD+ (R00189, EC 6.3.1.5). Catalysed by NAD+ synthase: MTCT_1373.

## Riboflavin biosynthesis, fungi, GTP => riboflavin/FMN/FAD (module M00911, partly present)
1) GTP => 2,5-Diamino-6-(5-phospho-D-ribosylamino)pyrimidin-4(3H)-one. Reaction R00425. No gene is listed for this step.
2) 2,5-Diamino-6-(5-phospho-D-ribosylamino)pyrimidin-4(3H)-one => 2,5-Diamino-6-(5-phospho-D-ribitylamino)pyrimidin-4(3H)-one. 2,5-Diamino-6-(5-phospho-D-ribosylamino)pyrimidin-4(3H)-one + NADH + H+ <=> 2,5-Diamino-6-(5-phospho-D-ribitylamino)pyrimidin-4(3H)-one + NAD+ (R09375, EC 1.1.1.302). Catalysed by 2,5-diamino-6-(ribosylamino)-4(3H)-pyrimidinone 5'-phosphate reductase: MTCT_0197. Alternatively: 2,5-Diamino-6-(5-phospho-D-ribosylamino)pyrimidin-4(3H)-one + NADPH + H+ <=> 2,5-Diamino-6-(5-phospho-D-ribitylamino)pyrimidin-4(3H)-one + NADP+ (R09376, EC 1.1.1.302). Catalysed by 2,5-diamino-6-(ribosylamino)-4(3H)-pyrimidinone 5'-phosphate reductase: MTCT_0197.
3) 2,5-Diamino-6-(5-phospho-D-ribitylamino)pyrimidin-4(3H)-one => 5-Amino-6-(5'-phospho-D-ribitylamino)uracil. Reaction R09377. No gene is listed for this step.
4) 5-Amino-6-(5'-phospho-D-ribitylamino)uracil => 5-Amino-6-(1-D-ribitylamino)uracil. Reaction R07280. No gene is listed for this step.
5) New starting compound: D-Ribulose 5-phosphate => L-3,4-Dihydroxybutan-2-one 4-phosphate. D-Ribulose 5-phosphate <=> L-3,4-Dihydroxybutan-2-one 4-phosphate + Formate (R07281, EC 4.1.99.12). Catalysed by 3,4-dihydroxy 2-butanone 4-phosphate synthase: MTCT_1363.
6) 5-Amino-6-(1-D-ribitylamino)uracil + L-3,4-Dihydroxybutan-2-one 4-phosphate => 6,7-Dimethyl-8-(D-ribityl)lumazine. 5-Amino-6-(1-D-ribitylamino)uracil + L-3,4-Dihydroxybutan-2-one 4-phosphate <=> 6,7-Dimethyl-8-(D-ribityl)lumazine + 2 H2O + Orthophosphate (R04457, EC 2.5.1.78). Catalysed by 6,7-dimethyl-8-ribityllumazine synthase: MTCT_1263.
7) 6,7-Dimethyl-8-(D-ribityl)lumazine => Riboflavin. 2 6,7-Dimethyl-8-(D-ribityl)lumazine <=> Riboflavin + 5-Amino-6-(1-D-ribitylamino)uracil (R00066, EC 2.5.1.9). Catalysed by riboflavin synthase: MTCT_0099.
8) Riboflavin => FMN. Reaction R00549. No gene is listed for this step.
9) FMN => FAD. Reaction R00161. No gene is listed for this step.

## Coenzyme A biosynthesis, archaea, 2-oxoisovalerate => 4-phosphopantoate => CoA (module M00914, partly present)
1) 3-Methyl-2-oxobutanoic acid => 2-Dehydropantoate. Reaction R01226. No gene is listed for this step.
2) 2-Dehydropantoate => (R)-Pantoate. Reaction R02472. No gene is listed for this step.
3) (R)-Pantoate => (R)-4-Phosphopantoate. ATP + (R)-Pantoate <=> ADP + (R)-4-Phosphopantoate (R09378, EC 2.7.1.169). Catalysed by pantoate kinase: MTCT_0501.
4) (R)-4-Phosphopantoate => D-4'-Phosphopantothenate. ATP + (R)-4-Phosphopantoate + beta-Alanine <=> AMP + Diphosphate + D-4'-Phosphopantothenate (R09379, EC 6.3.2.36). Catalysed by 4-phosphopantoate---beta-alanine ligase: MTCT_0375.
5) D-4'-Phosphopantothenate => (R)-4'-Phosphopantothenoyl-L-cysteine. CTP + D-4'-Phosphopantothenate + L-Cysteine <=> CMP + Diphosphate + (R)-4'-Phosphopantothenoyl-L-cysteine (R04231, EC 6.3.2.5). Catalysed by phosphopantothenoylcysteine decarboxylase / phosphopantothenate---cysteine ligase: MTCT_1108.
6) (R)-4'-Phosphopantothenoyl-L-cysteine => Pantetheine 4'-phosphate. (R)-4'-Phosphopantothenoyl-L-cysteine <=> Pantetheine 4'-phosphate + CO2 (R03269, EC 4.1.1.36). Catalysed by phosphopantothenoylcysteine decarboxylase / phosphopantothenate---cysteine ligase: MTCT_1108.
7) Pantetheine 4'-phosphate => Dephospho-CoA. ATP + Pantetheine 4'-phosphate <=> Diphosphate + Dephospho-CoA (R03035, EC 2.7.7.3). Catalysed by pantetheine-phosphate adenylyltransferase: MTCT_1727.
8) Dephospho-CoA => CoA. GTP + Dephospho-CoA <=> GDP + CoA (R12608, EC 2.7.1.237). Catalysed by GTP-dependent dephospho-CoA kinase: MTCT_0229.

## Methanofuran biosynthesis (module M00935, partly present)
1) D-Glyceraldehyde 3-phosphate => (5-Formylfuran-3-yl)methyl phosphate. (5-Formylfuran-3-yl)methyl phosphate + Orthophosphate + 2 H2O <=> 2 D-Glyceraldehyde 3-phosphate (R10935, EC 4.2.3.153). Catalysed by (5-formylfuran-3-yl)methyl phosphate synthase: MTCT_0106.
2) (5-Formylfuran-3-yl)methyl phosphate => [5-(Aminomethyl)furan-3-yl]methyl phosphate. Reaction R11038. No gene is listed for this step.
3) [5-(Aminomethyl)furan-3-yl]methyl phosphate => [5-(Aminomethyl)furan-3-yl]methyl diphosphate. [5-(Aminomethyl)furan-3-yl]methyl phosphate + ATP <=> [5-(Aminomethyl)furan-3-yl]methyl diphosphate + ADP (R11039, EC 2.7.4.31). Catalysed by 5-(aminomethyl)-3-furanmethanol phosphate kinase: MTCT_1550.
4) New starting compound: L-Tyrosine => Tyramine. L-Tyrosine <=> Tyramine + CO2 (R00736, EC 4.1.1.25). Catalysed by tyrosine decarboxylase / aspartate 1-decarboxylase: MTCT_1010.
5) Tyramine => gamma-Glutamyltyramine. ATP + Tyramine + L-Glutamate <=> ADP + Orthophosphate + gamma-Glutamyltyramine (R10902, EC 6.3.4.24). Catalysed by tyramine---L-glutamate ligase: MTCT_0749.
6) [5-(Aminomethyl)furan-3-yl]methyl diphosphate + gamma-Glutamyltyramine => (4-{4-[2-(gamma-L-Glutamylamino)ethyl]phenoxymethyl}furan-2-yl)methanamine. [5-(Aminomethyl)furan-3-yl]methyl diphosphate + gamma-Glutamyltyramine <=> (4-{4-[2-(gamma-L-Glutamylamino)ethyl]phenoxymethyl}furan-2-yl)methanamine + Diphosphate (R11040, EC 2.5.1.131). Catalysed by (4-(4-[2-(gamma-L-glutamylamino)ethyl]phenoxymethyl)furan-2-yl)methanamine synthase: MTCT_0748.

## Coenzyme F430 biosynthesis, sirohydrochlorin => coenzyme F430 (module M00836, partly present)
1) Sirohydrochlorin => Nickel-sirohydrochlorin. Sirohydrochlorin + Nickel(2+) <=> Nickel-sirohydrochlorin + 2 H+ (R11626, EC 4.99.1.11). Catalysed by sirohydrochlorin cobalto/nickelchelatase: MTCT_1270.
2) Nickel-sirohydrochlorin => Nickel-sirohydrochlorin a,c-diamide. Reaction R11627. No gene is listed for this step.
3) Nickel-sirohydrochlorin a,c-diamide => 15,17(3)-Seco-F430-17(3)-acid. ATP + Nickel-sirohydrochlorin a,c-diamide + 3 Reduced acceptor + H2O <=> ADP + Orthophosphate + 15,17(3)-Seco-F430-17(3)-acid + 3 Acceptor (R11628, EC 6.3.3.7). Catalysed by Ni-sirohydrochlorin a,c-diamide reductive cyclase subunit CfbC: MTCT_0570; Ni-sirohydrochlorin a,c-diamide reductive cyclase subunit CfbD: MTCT_1386.
4) 15,17(3)-Seco-F430-17(3)-acid => Coenzyme F430. 15,17(3)-Seco-F430-17(3)-acid + ATP <=> Coenzyme F430 + ADP + Orthophosphate (R11629, EC 6.4.1.9). Catalysed by coenzyme F430 synthetase: MTCT_0791.

## Further reactions
  L-Glutamate => L-Glutamyl-tRNA(Glu). tRNA(Glu) + L-Glutamate + ATP <=> L-Glutamyl-tRNA(Glu) + Diphosphate + AMP (R05578, EC 6.1.1.17). Catalysed by glutamyl-tRNA synthetase: MTCT_0050.
  Adenylyl-[sulfur-carrier protein] => Thiocarboxy-[sulfur-carrier protein]. [Enzyme]-S-sulfanylcysteine + Adenylyl-[sulfur-carrier protein] + Reduced acceptor <=> AMP + Thiocarboxy-[sulfur-carrier protein] + [Enzyme]-cysteine + Acceptor (R07461, EC 2.8.1.4). Catalysed by tRNA uracil 4-sulfurtransferase: MTCT_1538.
  1,4-Dihydroxy-2-naphthoate + all-trans-Polyprenyl diphosphate => Demethylmenaquinol. all-trans-Polyprenyl diphosphate + 1,4-Dihydroxy-2-naphthoate <=> Demethylmenaquinol + Diphosphate + CO2 (R10757, EC 2.5.1.74). Catalysed by 1,4-dihydroxy-2-naphthoate polyprenyltransferase: MTCT_1644.
  4-Hydroxy-3-polyprenylbenzoate => 2-Polyprenylphenol. 2-Polyprenylphenol + CO2 <=> 4-Hydroxy-3-polyprenylbenzoate (R04985, EC 4.1.1.98). Catalysed by flavin prenyltransferase: MTCT_0112.
  Adenosyl cobyrinate a,c diamide => Adenosyl cobyrinate hexaamide. Adenosyl cobyrinate a,c diamide + 4 L-Glutamine + 4 ATP + 4 H2O <=> Adenosyl cobyrinate hexaamide + 4 L-Glutamate + 4 Orthophosphate + 4 ADP (R05225, EC 6.3.5.10). Catalysed by adenosylcobyric acid synthase: MTCT_0705.
  Adenosyl cobyrinate hexaamide => Adenosyl cobinamide. ATP + Adenosyl cobyrinate hexaamide + (R)-1-Aminopropan-2-ol <=> ADP + Orthophosphate + Adenosyl cobinamide (R07302, EC 6.3.1.10). Catalysed by adenosylcobinamide-phosphate synthase: MTCT_1282.
  Adenosyl cobyrinate hexaamide => Adenosyl cobinamide phosphate. Adenosyl cobyrinate hexaamide + D-1-Aminopropan-2-ol O-phosphate + ATP <=> Adenosyl cobinamide phosphate + ADP + Orthophosphate (R06529, EC 6.3.1.10). Catalysed by adenosylcobinamide-phosphate synthase: MTCT_1282.
  Adenosine-GDP-cobinamide + alpha-Ribazole => Cobamide coenzyme. Cobamide coenzyme + GMP <=> Adenosine-GDP-cobinamide + alpha-Ribazole (R05223, EC 2.7.8.26). Catalysed by adenosylcobinamide-GDP ribazoletransferase: MTCT_1006.
  D-Mannose 1-phosphate => GDP-mannose. GTP + D-Mannose 1-phosphate <=> Diphosphate + GDP-mannose (R00885, EC 2.7.7.13). Catalysed by mannose-1-phosphate guanylyltransferase: MTCT_1605.
  D-Glucose 1-phosphate => UDP-glucose. UTP + D-Glucose 1-phosphate <=> Diphosphate + UDP-glucose (R00289, EC 2.7.7.9). Catalysed by UTP--glucose-1-phosphate uridylyltransferase: MTCT_0562.
  L-Valine <=> 3-Methyl-2-oxobutanoic acid. L-Valine + 2-Oxoglutarate <=> 3-Methyl-2-oxobutanoic acid + L-Glutamate (R01214, EC 2.6.1.42). Catalysed by branched-chain amino acid aminotransferase: MTCT_1300.
  L-Aspartate => beta-Alanine. L-Aspartate <=> beta-Alanine + CO2 (R00489, EC 4.1.1.11). Catalysed by tyrosine decarboxylase / aspartate 1-decarboxylase: MTCT_1010.
  (8S)-3',8-Cyclo-7,8-dihydroguanosine 5'-triphosphate => Precursor Z. (8S)-3',8-Cyclo-7,8-dihydroguanosine 5'-triphosphate + H2O <=> Precursor Z + Diphosphate (R11372, EC 4.6.1.17). Catalysed by cyclic pyranopterin monophosphate synthase: MTCT_0725.
  Precursor Z => Molybdopterin. Precursor Z + 2 Thiocarboxy-[sulfur-carrier protein] <=> Molybdopterin + 2 Sulfur-carrier protein (R09395, EC 2.8.1.12). Catalysed by molybdopterin synthase catalytic subunit: MTCT_0114.
  Molybdopterin => Adenylated molybdopterin. ATP + Molybdopterin <=> Diphosphate + Adenylated molybdopterin (R09726, EC 2.7.7.75). Catalysed by molybdopterin adenylyltransferase: MTCT_1699.
  Tetrahydrofolate => 5,10-Methylenetetrahydrofolate. 5,10-Methylenetetrahydrofolate + Glycine + H2O <=> Tetrahydrofolate + L-Serine (R00945, EC 2.1.2.1). Catalysed by glycine hydroxymethyltransferase: MTCT_1254.
  D-Ribose 5-phosphate + D-Glyceraldehyde 3-phosphate + L-Glutamine => Pyridoxal phosphate. D-Ribose 5-phosphate + D-Glyceraldehyde 3-phosphate + L-Glutamine <=> Pyridoxal phosphate + L-Glutamate + 3 H2O + Orthophosphate (R10089, EC 4.3.3.6). Catalysed by pyridoxal 5'-phosphate synthase pdxS subunit: MTCT_0594; pyridoxal 5'-phosphate synthase pdxT subunit: MTCT_0155.
  Phylloquinone => Phylloquinol. Phylloquinone + NADH + H+ <=> Phylloquinol + NAD+ (R03816, EC 1.6.5.2). Catalysed by NAD(P)H dehydrogenase (quinone): MTCT_0245.
  7,8-Dihydroneopterin 3'-triphosphate => 6-Pyruvoyltetrahydropterin. 7,8-Dihydroneopterin 3'-triphosphate <=> 6-Pyruvoyltetrahydropterin + Triphosphate (R04286, EC 4.2.3.12). Catalysed by 6-pyruvoyltetrahydropterin/6-carboxytetrahydropterin synthase: MTCT_1120.
  4-Methyl-5-(2-phosphooxyethyl)thiazole + 4-Amino-5-hydroxymethyl-2-methylpyrimidine diphosphate => Thiamin monophosphate. 4-Amino-5-hydroxymethyl-2-methylpyrimidine diphosphate + 4-Methyl-5-(2-phosphooxyethyl)thiazole <=> Diphosphate + Thiamin monophosphate (R03223, EC 2.5.1.3). Catalysed by thiamine-phosphate diphosphorylase: MTCT_0777.
  Menaquinone => Menaquinol. Menaquinone + H+ + NADH <=> Menaquinol + NAD+ (R02964, EC 1.6.5.2). Catalysed by NAD(P)H dehydrogenase (quinone): MTCT_0245.
  NAD+ => NADP+. ATP + NAD+ <=> ADP + NADP+ (R00104, EC 2.7.1.23). Catalysed by NAD+ kinase: MTCT_0790.
  6-Hydroxymethyl-7,8-dihydropterin diphosphate => N-[(7,8-Dihydropterin-6-yl)methyl]-4-(beta-D-ribofuranosyl)aniline 5'-phosphate. 6-Hydroxymethyl-7,8-dihydropterin diphosphate + 4-(beta-D-Ribofuranosyl)aniline 5'-phosphate <=> N-[(7,8-Dihydropterin-6-yl)methyl]-4-(beta-D-ribofuranosyl)aniline 5'-phosphate + Diphosphate (R10339, EC 2.5.1.105). Catalysed by 7,8-dihydropterin-6-yl-methyl-4-(beta-D-ribofuranosyl)aminobenzene 5'-phosphate synthase: MTCT_0995.
  4-Amino-5-hydroxymethyl-2-methylpyrimidine => 4-Amino-2-methyl-5-(phosphooxymethyl)pyrimidine. ATP + 4-Amino-5-hydroxymethyl-2-methylpyrimidine <=> ADP + 4-Amino-2-methyl-5-(phosphooxymethyl)pyrimidine (R03471, EC 2.7.1.49). Catalysed by hydroxymethylpyrimidine/phosphomethylpyrimidine kinase: MTCT_0538.
  Enzyme N6-(dihydrolipoyl)lysine <=> Enzyme N6-(lipoyl)lysine. Enzyme N6-(dihydrolipoyl)lysine + NAD+ <=> Enzyme N6-(lipoyl)lysine + NADH + H+ (R07618, EC 1.8.1.4). Catalysed by dihydrolipoyl dehydrogenase: MTCT_1504.
  L-Methionine => S-Adenosyl-L-methionine. Orthophosphate + Diphosphate + S-Adenosyl-L-methionine <=> ATP + L-Methionine + H2O (R00177, EC 2.5.1.6). Catalysed by S-adenosylmethionine synthetase: MTCT_1250.
  7,8-Dihydromethanopterin => 5,6,7,8-Tetrahydromethanopterin. 5,6,7,8-Tetrahydromethanopterin + Acceptor <=> 7,8-Dihydromethanopterin + Reduced acceptor (R10802, EC 1.5.99.15). Catalysed by dihydromethanopterin reductase (acceptor): MTCT_1253.

## Modules complete in this genome
  Coenzyme M biosynthesis (M00358)
  Adenine ribonucleotide biosynthesis, IMP => ADP,ATP (M00049)
  De novo pyrimidine biosynthesis, glutamine (+ PRPP) => UMP (M00051)
  Pyrimidine ribonucleotide biosynthesis, UMP => UDP/UTP,CDP/CTP (M00052)
  F420 biosynthesis, archaea (M00378)
  2-Oxocarboxylic acid chain extension, 2-oxoglutarate => 2-oxoadipate => 2-oxopimelate => 2-oxosuberate (M00608)
  Pyridoxal phosphate biosynthesis, R5P + glyceraldehyde-3P + glutamine => pyridoxal-P (M00916)
  Thiamine biosynthesis, archaea, AIR (+ NAD+) => TMP/TPP (M00896)
  Cobalamin biosynthesis, anaerobic, uroporphyrinogen III => sirohydrochlorin => cobyrinate a,c-diamide (M00924)
